# Porphyrin metabolism - Thermotoga sp. 2812B
KEGG pathway thq00860
Organism: Thermotoga sp. 2812B (Prokaryotes > Bacteria > Thermotogota > Thermotoga)
Projected from a reference pathway through KEGG orthologs, so not all of it need apply to this organism.
Class: Metabolism > Metabolism of cofactors and vitamins

Porphyrins are a group of chemical compounds with the backbone ring structure consisting of four linked pyrrole units. Metal complexes of porphyrins, as well as those of corrinoids with the one-carbon shorter ring structure, play important biological roles. They include iron-containing heme, magnesium-containing chlorophyll, nickel-containing coenzyme F430 and cobalt-containing cobamide (such as vitamin B12 coenzyme) as shown in this map.

Reactions:
- L-Glutamate => L-Glutamyl-tRNA(Glu). tRNA(Glu) + L-Glutamate + ATP <=> L-Glutamyl-tRNA(Glu) + Diphosphate + AMP (R05578, EC 6.1.1.17). Catalysed by glutamyl-tRNA synthetase: gltX (T2812B_04780).
- Cob(II)yrinate a,c diamide => Adenosyl cobyrinate a,c diamide. 2 ATP + 2 Cob(II)yrinate a,c diamide + [Reduced NADPH---hemoprotein reductase] <=> 2 Triphosphate + 2 Adenosyl cobyrinate a,c diamide + [Oxidized NADPH---hemoprotein reductase] (R12184, EC 2.5.1.17). Catalysed by cob(I)alamin adenosyltransferase: T2812B_06860.
- Cob(I)yrinate a,c diamide => Adenosyl cobyrinate a,c diamide. Cob(I)yrinate a,c diamide + ATP <=> Adenosyl cobyrinate a,c diamide + Triphosphate (R05220, EC 2.5.1.17). Catalysed by cob(I)alamin adenosyltransferase: T2812B_06860.
- Bilirubin beta-diglucuronide => D-Urobilinogen. Bilirubin beta-diglucuronide + 2 H2O + 3 Reduced acceptor <=> D-Urobilinogen + 2 D-Glucuronate + 3 Acceptor (R04979, EC 3.2.1.31). Catalysed by beta-glucuronidase: T2812B_08735.
- Cob(I)alamin => Cobamide coenzyme. ATP + Cob(I)alamin <=> Triphosphate + Cobamide coenzyme (R01492, EC 2.5.1.17). Catalysed by cob(I)alamin adenosyltransferase: T2812B_06860.
- Cobinamide => Adenosyl cobinamide. ATP + Cobinamide <=> Triphosphate + Adenosyl cobinamide (R07268, EC 2.5.1.17). Catalysed by cob(I)alamin adenosyltransferase: T2812B_06860.

Compounds on the reference map, across all species:
L-Glutamate; Heme; Glycine; L-Threonine; Cobamide coenzyme; 5-Aminolevulinate; Bilirubin; Biliverdin; Cytochrome c; Cob(II)alamin; Siroheme; Cob(I)alamin; Porphobilinogen; Aquacob(III)alamin; Hydroxymethylbilane; Uroporphyrinogen III; Protoporphyrinogen IX; Hemoglobin; Chlorophyllide; Protoporphyrin; Precorrin 2; Uroporphyrin III; 4,5-Dioxopentanoate; Cyanocobalamin; Protochlorophyllide; L-Glutamyl-tRNA(Glu); Transferrin[Fe(II)]2; Dimethylbenzimidazole; Transferrin[Fe(III)]2; (R)-1-Aminopropan-2-ol; Coproporphyrinogen III; Aminoimidazole ribotide; Magnesium protoporphyrin; (S)-4-Amino-5-oxopentanoate; D-1-Aminopropan-2-ol O-phosphate; Magnesium protoporphyrin monomethyl ester; N1-(5-Phospho-alpha-D-ribosyl)-5,6-dimethylbenzimidazole; Chlorophyll a; Chlorophyll b; Uroporphyrinogen I; Uroporphyrin I; Coproporphyrinogen I; Coproporphyrin I; Coproporphyrin III; Precorrin 3A; Cobyrinate; Cobinamide; alpha-Ribazole; Coenzyme F430; Sirohydrochlorin; Apoferritin; Apotransferrin; Oxyhemoglobin; Myoglobin; Cytochrome a; Catalase; Peroxidase; (3Z)-Phycocyanobilin; Bilirubin beta-diglucuronide; L-Urobilinogen; I-Urobilinogen; D-Urobilinogen; L-Urobilin; Urobilin; D-Urobilin; Pheophytin a; Bacteriopheophytin; (3Z)-Phycoerythrobilin; (3Z)-Phytochromobilin; Precorrin 6Y; Precorrin 6X; Hydrogenobyrinate; Precorrin 3B; Precorrin 4; Precorrin 8X; Precorrin 5; Hydrogenobyrinate a,c diamide; Cob(II)yrinate a,c diamide; Cob(I)yrinate a,c diamide; Adenosyl cobyrinate a,c diamide; Adenosyl cobyrinate hexaamide; Adenosyl cobinamide; Adenosyl cobinamide phosphate; Adenosine-GDP-cobinamide; Bacteriochlorophyll a; Bacteriochlorophyll b; Cobalt-sirohydrochlorin; Cobalt-precorrin 4; Cobalt-precorrin 6; Cobalt-dihydro-precorrin 6; Cobalt-precorrin 8; 15,16-Dihydrobiliverdin; 13(1)-Hydroxy-magnesium-protoporphyrin IX 13-monomethyl ester; 13(1)-Oxo-magnesium-protoporphyrin IX 13-monomethyl ester; Divinylprotochlorophyllide; Divinyl chlorophyllide a; Divinylchlorophyll a; Zn-Bacteriochlorophyll a; L-Threonine O-3-phosphate; Fe2+; Fe3+; Heme A; Heme O; Cobalt-precorrin 5A; Cobalt-precorrin 5B; Cobalt-precorrin 7; 7(1)-Hydroxychlorophyllide a; Chlorophyllide b; Cobalt-factor III; Pheophorbide a; Red chlorophyll catabolite; Pyropheophorbide a; Primary fluorescent chlorophyll catabolite; 7(1)-Hydroxychlorophyll a; 3-Vinylbacteriochlorophyllide a; 3-Hydroxyethylbacteriochlorophyllide a; 3-Hydroxyethylchlorophyllide a; Bacteriochlorophyllide a; Bacteriochlorophyllide b; 8-Ethyl-12-methyl-3-vinylbacteriochlorophyllide d; Bacteriochlorophyllide d; Bacteriochlorophyllide c; Bacteriochlorophyll d; Bacteriochlorophyll c; Ferritin; 5-Oxo-delta-bilirubin; Geranylgeranyl bacteriochlorophyllide a; Fe-coproporphyrin III; 8,12-Diethyl-3-vinylbacteriochlorophyllide d; 12-Ethyl-8-propyl-3-vinylbacteriochlorophyllide d; 12-Ethyl-8-isobutyl-3-vinylbacteriochlorophyllide d; 8-Ethyl-12-methylbacteriochlorophyllide d; 8,12-Diethylbacteriochlorophyllide d; 12-Ethyl-8-propylbacteriochlorophyllide d; 12-Ethyl-8-isobutylbacteriochlorophyllide d; Geranylgeranyl bacteriochlorophyllide b; Nickel-sirohydrochlorin; Nickel-sirohydrochlorin a,c-diamide; 15,17(3)-Seco-F430-17(3)-acid; Bacteriochlorophyllide e; Biliverdin-IX-delta; Biliverdin-IX-beta; 5-Hydroxybenzimidazole; 12,18-Didecarboxysiroheme; Dihydro-heme d1; Heme d1; 5-Methoxybenzimidazole; 5-Methoxy-6-methylbenzimidazole

Related pathways:
- Purine metabolism; Alanine, aspartate and glutamate metabolism; Glycine, serine and threonine metabolism; Riboflavin metabolism
